Pentose and glucuronate interconversions in Pseudomonas nitroreducens HBP1
Subsystem of AGORA 1.03 Pseudomonas nitroreducens HBP1, a genome-scale metabolic model of Pseudomonas nitroreducens HBP1. It holds 9 reactions and 11 genes.

reaction | equation | compartment | EC | gene rule | PMID
2,5-dioxopentanoate:NADP+ 5-oxidoreductase | 2,5-Dioxopentanoate + H2O + NADP+ ⇌ 2-Oxoglutarate + 2 H+ + NADPH | cytosol | - | g.214879.CDS.3305 | -
arabinose-5-phosphate isomerase | D-ribulose 5-phosphate(2-) ⇌ D-Arabinose 5-phosphate | cytosol | 5.3.1.13 | g.214879.CDS.5573 | -
L-arabinose isomerase | L-arabinose ⇌ L-Ribulose | cytosol | 5.3.1.4, 5.3.1.5 | g.214879.CDS.4123 or g.214879.CDS.4586 | -
D ribose aldose ketose isomerase | D-ribose ⇌ D-ribulose | cytosol | - | g.214879.CDS.6086 | -
L-ribulose-5-phosphate 3-epimerase | L-Ribulose 5-phosphate ⇌ L-Xylulose 5-phosphate | cytosol | - | g.214879.CDS.5145 or g.214879.CDS.6860 | -
L-ribulose-phosphate 4-epimerase | L-Ribulose 5-phosphate ⇌ D-xylulose 5-phosphate(2-) | cytosol | 5.1.3.4 | g.214879.CDS.5467 | -
Rhamnulose-1-phosphate aldolase (xylulose-1-phosphate) | L-Xylulose 1-phosphate → Dihydroxyacetone phosphate + glycolaldehyde | cytosol | - | g.214879.CDS.4856 | -
UDPglucoseNAD+ oxidoreductase | H2O + 2 NAD+ + UDPglucose ⇌ 3 H+ + 2 NADH + UDP-D-glucuronate | cytosol | - | g.214879.CDS.4867 | -
xylose isomerase | aldehydo-D-xylose ⇌ D-xylulose | cytosol | 5.3.1.5 | g.214879.CDS.4357 | -

Genes: g.214879.CDS.3305, g.214879.CDS.5573, g.214879.CDS.4123, g.214879.CDS.4586, g.214879.CDS.6086, g.214879.CDS.5145, g.214879.CDS.6860, g.214879.CDS.5467, g.214879.CDS.4856, g.214879.CDS.4867, g.214879.CDS.4357